Pathway: Biosynthesis of cofactors - Paenibacillus lentus (part 2 of 2)
KEGG pathway plen01240
Organism: Paenibacillus lentus (Prokaryotes > Bacteria > Bacilli > Paenibacillus)
Genes are placed on KEGG's reference pathway by orthology. The organism may not use every step.

Pimeloyl-ACP biosynthesis, BioC-BioH pathway, malonyl-ACP => pimeloyl-ACP (module M00572, partly present)
2) Malonyl-[acp] methyl ester => 3-Ketoglutaryl-[acp] methyl ester. Malonyl-[acp] methyl ester + Malonyl-[acyl-carrier protein] <=> 3-Ketoglutaryl-[acp] methyl ester + CO2 + Acyl-carrier protein (R10115, EC 2.3.1.179). Catalysed by 3-oxoacyl-[acyl-carrier-protein] synthase II: fabF (EIM92_02750), fabF (EIM92_18025).
3) 3-Ketoglutaryl-[acp] methyl ester => 3-Hydroxyglutaryl-[acp] methyl ester. 3-Ketoglutaryl-[acp] methyl ester + NADPH + H+ <=> 3-Hydroxyglutaryl-[acp] methyl ester + NADP+ (R10116, EC 1.1.1.100). Catalysed by 3-oxoacyl-[acyl-carrier protein] reductase: EIM92_05795, EIM92_08780, EIM92_16050, EIM92_17510, fabG (EIM92_18035).
4) 3-Hydroxyglutaryl-[acp] methyl ester => Enoylglutaryl-[acp] methyl ester. 3-Hydroxyglutaryl-[acp] methyl ester <=> Enoylglutaryl-[acp] methyl ester + H2O (R10117, EC 4.2.1.59). Catalysed by 3-hydroxyacyl-[acyl-carrier-protein] dehydratase: fabZ (EIM92_06440).
5) Enoylglutaryl-[acp] methyl ester => Glutaryl-[acp] methyl ester. Enoylglutaryl-[acp] methyl ester + NADPH + H+ <=> Glutaryl-[acp] methyl ester + NADP+ (R10118, EC 1.3.1.10). Catalysed by enoyl-[acyl-carrier protein] reductase I: fabI (EIM92_00245).
6) Glutaryl-[acp] methyl ester => 3-Ketopimeloyl-[acp] methyl ester. Glutaryl-[acp] methyl ester + Malonyl-[acyl-carrier protein] <=> 3-Ketopimeloyl-[acp] methyl ester + CO2 + Acyl-carrier protein (R10119, EC 2.3.1.179). Catalysed by 3-oxoacyl-[acyl-carrier-protein] synthase II: fabF.
7) 3-Ketopimeloyl-[acp] methyl ester => 3-Hydroxypimeloyl-[acp] methyl ester. 3-Ketopimeloyl-[acp] methyl ester + NADPH + H+ <=> 3-Hydroxypimeloyl-[acp] methyl ester + NADP+ (R10120, EC 1.1.1.100). Catalysed by 3-oxoacyl-[acyl-carrier protein] reductase: EIM92_05795, EIM92_08780, EIM92_16050, EIM92_17510, fabG.
8) 3-Hydroxypimeloyl-[acp] methyl ester => Enoylpimeloyl-[acp] methyl ester. 3-Hydroxypimeloyl-[acp] methyl ester <=> Enoylpimeloyl-[acp] methyl ester + H2O (R10121, EC 4.2.1.59). Catalysed by 3-hydroxyacyl-[acyl-carrier-protein] dehydratase: fabZ.
9) Enoylpimeloyl-[acp] methyl ester => Pimeloyl-[acyl-carrier protein] methyl ester. Enoylpimeloyl-[acp] methyl ester + NADPH + H+ <=> Pimeloyl-[acyl-carrier protein] methyl ester + NADP+ (R10122, EC 1.3.1.10). Catalysed by enoyl-[acyl-carrier protein] reductase I: fabI.
10) Pimeloyl-[acyl-carrier protein] methyl ester => Pimeloyl-[acyl-carrier protein]. Reaction R09725. No gene is listed for this step.

De novo pyrimidine biosynthesis, glutamine (+ PRPP) => UMP (module M00051, partly present)
1) L-Glutamine => Carbamoyl phosphate. 2 ATP + L-Glutamine + HCO3- + H2O <=> 2 ADP + Orthophosphate + L-Glutamate + Carbamoyl phosphate (R00575, EC 6.3.5.5). Catalysed by carbamoyl-phosphate synthase large subunit: EIM92_06930, EIM92_12720; carbamoyl-phosphate synthase small subunit: EIM92_12715.
2) Carbamoyl phosphate => N-Carbamoyl-L-aspartate. Carbamoyl phosphate + L-Aspartate <=> Orthophosphate + N-Carbamoyl-L-aspartate (R01397, EC 2.1.3.2). Catalysed by aspartate carbamoyltransferase catalytic subunit: EIM92_12705.
3) N-Carbamoyl-L-aspartate => (S)-Dihydroorotate. (S)-Dihydroorotate + H2O <=> N-Carbamoyl-L-aspartate (R01993, EC 3.5.2.3). Catalysed by dihydroorotase: EIM92_12710.
4) (S)-Dihydroorotate => Orotate. (S)-Dihydroorotate + Quinone <=> Orotate + Hydroquinone (R01868, EC 1.3.5.2). Catalysed by dihydroorotate dehydrogenase: EIM92_18980. Alternatively: (S)-Dihydroorotate + NAD+ <=> Orotate + H+ + NADH (R01869, EC 1.3.1.14). Catalysed by dihydroorotate dehydrogenase electron transfer subunit: EIM92_15700; dihydroorotate dehydrogenase (NAD+) catalytic subunit: EIM92_15705.
5) Orotate + 5-Phospho-alpha-D-ribose 1-diphosphate => Orotidine 5'-phosphate. Orotidine 5'-phosphate + Diphosphate <=> Orotate + 5-Phospho-alpha-D-ribose 1-diphosphate (R01870, EC 2.4.2.10). Catalysed by orotate phosphoribosyltransferase: EIM92_12730.
6) Orotidine 5'-phosphate => UMP. Orotidine 5'-phosphate <=> UMP + CO2 (R00965, EC 4.1.1.23). Catalysed by orotidine-5'-phosphate decarboxylase: EIM92_12725.

Siroheme biosynthesis, glutamyl-tRNA => siroheme (module M00846, partly present)
1) L-Glutamyl-tRNA(Glu) => (S)-4-Amino-5-oxopentanoate. Reaction R04109 (EIM92_10115), as in step 1 of module M00926.
2) (S)-4-Amino-5-oxopentanoate => 5-Aminolevulinate. Reaction R02272 (EIM92_00225, hemL), as in step 2 of module M00926.
3) 5-Aminolevulinate => Porphobilinogen. Reaction R00036 (hemB), as in step 3 of module M00926.
4) Porphobilinogen => Hydroxymethylbilane. Reaction R00084 (EIM92_10125), as in step 4 of module M00926.
5) Hydroxymethylbilane => Uroporphyrinogen III. Reaction R03165 (EIM92_06115, cobA), as in step 5 of module M00926.
6) Uroporphyrinogen III => Precorrin 2. 2 S-Adenosyl-L-methionine + Uroporphyrinogen III <=> 2 S-Adenosyl-L-homocysteine + Precorrin 2 (R03194, EC 2.1.1.107). Catalysed by uroporphyrinogen III methyltransferase / synthase: cobA.
7) Precorrin 2 => Sirohydrochlorin. Precorrin 2 + NAD+ <=> Sirohydrochlorin + NADH + H+ (R03947, EC 1.3.1.76). Catalysed by precorrin-2 dehydrogenase: EIM92_10120.
8) Sirohydrochlorin => Siroheme. Reaction R02864. No gene is listed for this step.

Menaquinone biosynthesis, futalosine pathway (module M00930, partly present)
1) Chorismate => 3-[(1-Carboxyvinyl)oxy]benzoate. Chorismate <=> 3-[(1-Carboxyvinyl)oxy]benzoate + H2O (R10666, EC 4.2.1.151). Catalysed by chorismate dehydratase: EIM92_14235.
2) 3-[(1-Carboxyvinyl)oxy]benzoate => 6-Amino-6-deoxyfutalosine. S-Adenosyl-L-methionine + 3-[(1-Carboxyvinyl)oxy]benzoate + H2O <=> 6-Amino-6-deoxyfutalosine + L-Methionine + HCO3- (R10667, EC 2.5.1.120). Catalysed by aminodeoxyfutalosine synthase: mqnE (EIM92_08800).
3) 6-Amino-6-deoxyfutalosine => Futalosine. Reaction R10695. No gene is listed for this step.
4) Futalosine => Dehypoxanthine futalosine. Futalosine + H2O <=> Dehypoxanthine futalosine + Hypoxanthine (R08587, EC 3.2.2.26). Catalysed by futalosine hydrolase: EIM92_16975.
5) Dehypoxanthine futalosine => Cyclic dehypoxanthine futalosine. Dehypoxanthine futalosine + S-Adenosyl-L-methionine <=> Cyclic dehypoxanthine futalosine + 5'-Deoxyadenosine + L-Methionine (R08588, EC 1.21.98.1). Catalysed by cyclic dehypoxanthinyl futalosine synthase: mqnC (EIM92_20120).
6) Cyclic dehypoxanthine futalosine => 1,4-Dihydroxy-6-naphthoate. Cyclic dehypoxanthine futalosine <=> 1,4-Dihydroxy-6-naphthoate + Glycerone (R08589, EC 4.1.99.29). Catalysed by 5,8-dihydroxy-2-naphthoate synthase: EIM92_16980.

Thiamine biosynthesis, prokaryotes, AIR (+ DXP/glycine) => TMP/TPP (module M00895, partly present)
1) Sulfur-carrier protein => Adenylyl-[sulfur-carrier protein]. Reaction R07459. No gene is listed for this step.
2) Adenylyl-[sulfur-carrier protein] => Thiocarboxy-[sulfur-carrier protein]. [Enzyme]-S-sulfanylcysteine + Adenylyl-[sulfur-carrier protein] + Reduced acceptor <=> AMP + Thiocarboxy-[sulfur-carrier protein] + [Enzyme]-cysteine + Acceptor (R07461, EC 2.8.1.4). Catalysed by tRNA uracil 4-sulfurtransferase: thiI (EIM92_12430).
3) New starting compound: Glycine => Iminoglycine. Glycine + Oxygen <=> Iminoglycine + Hydrogen peroxide (R07463, EC 1.4.3.19). Catalysed by glycine oxidase: thiO (EIM92_00650).
4) 1-Deoxy-D-xylulose 5-phosphate + Iminoglycine + Thiocarboxy-[sulfur-carrier protein] => 2-[(2R,5Z)-2-Carboxy-4-methylthiazol-5(2H)-ylidene]ethyl phosphate. 1-Deoxy-D-xylulose 5-phosphate + Iminoglycine + Thiocarboxy-[sulfur-carrier protein] <=> 2-[(2R,5Z)-2-Carboxy-4-methylthiazol-5(2H)-ylidene]ethyl phosphate + Sulfur-carrier protein + 2 H2O (R10247, EC 2.8.1.10). Catalysed by thiazole synthase: EIM92_00655.
5) 2-[(2R,5Z)-2-Carboxy-4-methylthiazol-5(2H)-ylidene]ethyl phosphate => 2-(2-Carboxy-4-methylthiazol-5-yl)ethyl phosphate. Reaction R09977. No gene is listed for this step.
6) New starting compound: Aminoimidazole ribotide => 4-Amino-2-methyl-5-(phosphooxymethyl)pyrimidine. Reaction R03472. No gene is listed for this step.
7) 4-Amino-2-methyl-5-(phosphooxymethyl)pyrimidine => 4-Amino-5-hydroxymethyl-2-methylpyrimidine diphosphate. ATP + 4-Amino-2-methyl-5-(phosphooxymethyl)pyrimidine <=> ADP + 4-Amino-5-hydroxymethyl-2-methylpyrimidine diphosphate (R04509, EC 2.7.4.7). Catalysed by hydroxymethylpyrimidine/phosphomethylpyrimidine kinase: thiD (EIM92_21795).
8) 4-Amino-5-hydroxymethyl-2-methylpyrimidine diphosphate + 2-(2-Carboxy-4-methylthiazol-5-yl)ethyl phosphate => Thiamin monophosphate. 4-Amino-5-hydroxymethyl-2-methylpyrimidine diphosphate + 2-(2-Carboxy-4-methylthiazol-5-yl)ethyl phosphate <=> Thiamin monophosphate + Diphosphate + CO2 (R10712, EC 2.5.1.3). Catalysed by thiamine-phosphate pyrophosphorylase: thiE (EIM92_00665), EIM92_21790.
9) Thiamin monophosphate => Thiamin diphosphate. Reaction R00617. No gene is listed for this step.

C1-unit interconversion, prokaryotes (module M00140, partly present)
1) Tetrahydrofolate => 5,10-Methylenetetrahydrofolate. 5,10-Methylenetetrahydrofolate + Glycine + H2O <=> Tetrahydrofolate + L-Serine (R00945, EC 2.1.2.1). Catalysed by glycine hydroxymethyltransferase: EIM92_01870, EIM92_06315.
2) 5,10-Methylenetetrahydrofolate <=> 5,10-Methenyltetrahydrofolate. 5,10-Methylenetetrahydrofolate + NADP+ <=> 5,10-Methenyltetrahydrofolate + NADPH (R01220, EC 1.5.1.5). Catalysed by methylenetetrahydrofolate dehydrogenase (NADP+) / methenyltetrahydrofolate cyclohydrolase: folD (EIM92_13635).
3) 5,10-Methenyltetrahydrofolate <=> 10-Formyltetrahydrofolate. 5,10-Methenyltetrahydrofolate + H2O <=> 10-Formyltetrahydrofolate + H+ (R01655, EC 3.5.4.9). Catalysed by methylenetetrahydrofolate dehydrogenase (NADP+) / methenyltetrahydrofolate cyclohydrolase: folD.
4) 10-Formyltetrahydrofolate => Tetrahydrofolate. Reaction R00943. No gene is listed for this step.

Glutathione biosynthesis, glutamate => glutathione (module M00118, partly present)
1) L-Glutamate => gamma-L-Glutamyl-L-cysteine. ATP + L-Glutamate + L-Cysteine <=> ADP + Orthophosphate + gamma-L-Glutamyl-L-cysteine (R00894, EC 6.3.2.2). Catalysed by glutamate---cysteine ligase: gshB (EIM92_16150).
2) gamma-L-Glutamyl-L-cysteine => Glutathione. ATP + gamma-L-Glutamyl-L-cysteine + Glycine <=> ADP + Orthophosphate + Glutathione (R00497, EC 6.3.2.3). Catalysed by glutamate---cysteine ligase / glutathione synthase: gshB.

Further reactions
1,4-Dihydroxy-2-naphthoate + all-trans-Polyprenyl diphosphate => Demethylmenaquinol. all-trans-Polyprenyl diphosphate + 1,4-Dihydroxy-2-naphthoate <=> Demethylmenaquinol + Diphosphate + CO2 (R10757, EC 2.5.1.74). Catalysed by 1,4-dihydroxy-2-naphthoate polyprenyltransferase: menA (EIM92_05825), EIM92_05850.
Demethylmenaquinol => Menaquinol. Demethylmenaquinol + S-Adenosyl-L-methionine <=> Menaquinol + S-Adenosyl-L-homocysteine (R09736, EC 2.1.1.163). Catalysed by demethylmenaquinone methyltransferase / 2-methoxy-6-polyprenyl-1,4-benzoquinol methylase: EIM92_14220.
4-Hydroxybenzoate + all-trans-Polyprenyl diphosphate => 4-Hydroxy-3-polyprenylbenzoate. all-trans-Polyprenyl diphosphate + 4-Hydroxybenzoate <=> 4-Hydroxy-3-polyprenylbenzoate + Diphosphate (R05000, EC 2.5.1.39). Catalysed by 4-hydroxybenzoate polyprenyltransferase: EIM92_00865, EIM92_14225.
4-Hydroxy-3-polyprenylbenzoate => 2-Polyprenylphenol. 2-Polyprenylphenol + CO2 <=> 4-Hydroxy-3-polyprenylbenzoate (R04985, EC 4.1.1.98). Catalysed by 4-hydroxy-3-polyprenylbenzoate decarboxylase: EIM92_16675; flavin prenyltransferase: EIM92_14230.
2-Methoxy-6-all-trans-polyprenyl-1,4-benzoquinol => 5-Methoxy-2-methyl-3-(all-trans-polyprenyl)benzene-1,4-diol. S-Adenosyl-L-methionine + 2-Methoxy-6-all-trans-polyprenyl-1,4-benzoquinol <=> S-Adenosyl-L-homocysteine + 5-Methoxy-2-methyl-3-(all-trans-polyprenyl)benzene-1,4-diol (R09737, EC 2.1.1.201). Catalysed by demethylmenaquinone methyltransferase / 2-methoxy-6-polyprenyl-1,4-benzoquinol methylase: EIM92_14220.
D-Fructose 6-phosphate => D-Mannose 6-phosphate. D-Mannose 6-phosphate <=> D-Fructose 6-phosphate (R00772, EC 5.3.1.8). Catalysed by mannose-6-phosphate isomerase: manA (EIM92_12835).
D-Glucose 1-phosphate => UDP-glucose. UTP + D-Glucose 1-phosphate <=> Diphosphate + UDP-glucose (R00289, EC 2.7.7.9). Catalysed by UTP--glucose-1-phosphate uridylyltransferase: galU (EIM92_06890).
2-Oxo-3-hydroxy-4-phosphobutanoate <=> O-Phospho-4-hydroxy-L-threonine. O-Phospho-4-hydroxy-L-threonine + 2-Oxoglutarate <=> 2-Oxo-3-hydroxy-4-phosphobutanoate + L-Glutamate (R05085, EC 2.6.1.52). Catalysed by phosphoserine aminotransferase: serC (EIM92_01850), serC (EIM92_20030).
Thiamin monophosphate => Thiamine. Thiamin monophosphate + H2O <=> Thiamine + Orthophosphate (R02135, EC 3.1.3.1). Catalysed by alkaline phosphatase: EIM92_20865.
Thiamine => Thiamin diphosphate. ATP + Thiamine <=> AMP + Thiamin diphosphate (R00619, EC 2.7.6.2). Catalysed by thiamine pyrophosphokinase: EIM92_15545.
Dethiobiotin => Biotin. Dethiobiotin + Sulfur donor + 2 S-Adenosyl-L-methionine + 2 e- + 2 H+ <=> Biotin + 2 L-Methionine + 2 5'-Deoxyadenosine (R01078, EC 2.8.1.6). Catalysed by biotin synthase: bioB (EIM92_18310).
Phosphoenolpyruvate => (2R)-O-Phospho-3-sulfolactate. (2R)-O-Phospho-3-sulfolactate <=> Sulfite + Phosphoenolpyruvate (R07476, EC 4.4.1.19). Catalysed by phosphosulfolactate synthase: EIM92_09255.
(2R)-O-Phospho-3-sulfolactate => (2R)-3-Sulfolactate. (2R)-O-Phospho-3-sulfolactate + H2O <=> (2R)-3-Sulfolactate + Orthophosphate (R05789, EC 3.1.3.71). Catalysed by 2-phosphosulfolactate phosphatase: EIM92_09245.
3-Aminopropanal => beta-Alanine. 3-Aminopropanal + NAD+ + H2O <=> beta-Alanine + NADH + H+ (R00904, EC 1.2.1.3). Catalysed by aldehyde dehydrogenase (NAD+): EIM92_16485.
D-Ribose 5-phosphate + D-Glyceraldehyde 3-phosphate + L-Glutamine => Pyridoxal phosphate. D-Ribose 5-phosphate + D-Glyceraldehyde 3-phosphate + L-Glutamine <=> Pyridoxal phosphate + L-Glutamate + 3 H2O + Orthophosphate (R10089, EC 4.3.3.6). Catalysed by pyridoxal 5'-phosphate synthase pdxS subunit: pdxS (EIM92_01840), pdxS (EIM92_04240); pyridoxal 5'-phosphate synthase pdxT subunit: pdxT (EIM92_04235).
4-Amino-4-deoxychorismate => 4-Aminobenzoate. 4-Amino-4-deoxychorismate <=> 4-Aminobenzoate + Pyruvate (R05553, EC 4.1.3.38). Catalysed by 4-amino-4-deoxychorismate lyase: EIM92_04325.
Phylloquinone => Phylloquinol. Phylloquinone + NADH + H+ <=> Phylloquinol + NAD+ (R03816, EC 1.6.5.2). Catalysed by NAD(P)H dehydrogenase (quinone): EIM92_05340; NAD(P)H dehydrogenase (quinone): EIM92_05245.
Heme => Heme O. Heme + H2O + trans,trans-Farnesyl diphosphate <=> Heme O + Diphosphate (R07411, EC 2.5.1.141). Catalysed by heme o synthase: EIM92_08645.
Heme O => Heme A. Heme O + H2O + 2 Acceptor <=> Heme A + 2 Reduced acceptor (R07412, EC 1.17.99.9). Catalysed by heme a synthase: EIM92_08740.
GTP => 7,8-Dihydroneopterin 3'-triphosphate. GTP + H2O <=> 7,8-Dihydroneopterin 3'-triphosphate + Formate (R00424, EC 3.5.4.16). Catalysed by GTP cyclohydrolase IA: folE.
7,8-Dihydroneopterin 3'-triphosphate => 6-Pyruvoyltetrahydropterin. 7,8-Dihydroneopterin 3'-triphosphate <=> 6-Pyruvoyltetrahydropterin + Triphosphate (R04286, EC 4.2.3.12). Catalysed by 6-pyruvoyltetrahydropterin/6-carboxytetrahydropterin synthase: queD (EIM92_20545).
4-Methyl-5-(2-phosphooxyethyl)thiazole + 4-Amino-5-hydroxymethyl-2-methylpyrimidine diphosphate => Thiamin monophosphate. 4-Amino-5-hydroxymethyl-2-methylpyrimidine diphosphate + 4-Methyl-5-(2-phosphooxyethyl)thiazole <=> Diphosphate + Thiamin monophosphate (R03223, EC 2.5.1.3). Catalysed by thiamine-phosphate pyrophosphorylase: thiE, EIM92_21790.
Menaquinone => Menaquinol. Menaquinone + H+ + NADH <=> Menaquinol + NAD+ (R02964, EC 1.6.5.2). Catalysed by NAD(P)H dehydrogenase (quinone): EIM92_05340; NAD(P)H dehydrogenase (quinone): EIM92_05245.
NAD+ => NADP+. ATP + NAD+ <=> ADP + NADP+ (R00104, EC 2.7.1.23). Catalysed by NAD+ kinase: EIM92_08590.
Dihydrofolate <=> Folate. Dihydrofolate + NAD+ <=> Folate + NADH + H+ (R02235, EC 1.5.1.3). Catalysed by dihydrofolate reductase: EIM92_15605.
Folate => Tetrahydrofolate. Tetrahydrofolate + 2 NAD+ <=> Folate + 2 NADH + 2 H+ (R00937, EC 1.5.1.3). Catalysed by dihydrofolate reductase: EIM92_15605.
Tetrahydrofolate <=> THF-L-glutamate. ATP + Tetrahydrofolate + L-Glutamate <=> ADP + Orthophosphate + THF-L-glutamate (R00942, EC 6.3.2.17). Catalysed by dihydrofolate synthase / folylpolyglutamate synthase: EIM92_10175.
Folate => Tetrahydrofolate. Tetrahydrofolate + 2 NADP+ <=> Folate + 2 NADPH + 2 H+ (R00940, EC 1.5.1.3). Catalysed by dihydrofolate reductase: EIM92_15605.
Dihydrofolate <=> Folate. Dihydrofolate + NADP+ <=> Folate + NADPH + H+ (R02236, EC 1.5.1.3). Catalysed by dihydrofolate reductase: EIM92_15605.
Thiamine => 5-(2-Hydroxyethyl)-4-methylthiazole + 4-Amino-5-hydroxymethyl-2-methylpyrimidine. Thiamine + H2O <=> 4-Amino-5-hydroxymethyl-2-methylpyrimidine + 5-(2-Hydroxyethyl)-4-methylthiazole + H+ (R02133, EC 3.5.99.2). Catalysed by thiaminase (transcriptional activator TenA): tenA (EIM92_21805).
4-Amino-5-hydroxymethyl-2-methylpyrimidine => 4-Amino-2-methyl-5-(phosphooxymethyl)pyrimidine. ATP + 4-Amino-5-hydroxymethyl-2-methylpyrimidine <=> ADP + 4-Amino-2-methyl-5-(phosphooxymethyl)pyrimidine (R03471, EC 2.7.1.49). Catalysed by hydroxymethylpyrimidine/phosphomethylpyrimidine kinase: thiD.
5-(2-Hydroxyethyl)-4-methylthiazole => 4-Methyl-5-(2-phosphooxyethyl)thiazole. ATP + 5-(2-Hydroxyethyl)-4-methylthiazole <=> ADP + 4-Methyl-5-(2-phosphooxyethyl)thiazole (R04448, EC 2.7.1.50). Catalysed by hydroxyethylthiazole kinase: EIM92_21800.
Enzyme N6-(dihydrolipoyl)lysine <=> Enzyme N6-(lipoyl)lysine. Enzyme N6-(dihydrolipoyl)lysine + NAD+ <=> Enzyme N6-(lipoyl)lysine + NADH + H+ (R07618, EC 1.8.1.4). Catalysed by dihydrolipoyl dehydrogenase: lpdA (EIM92_13715), lpdA (EIM92_15570).
L-Methionine => S-Adenosyl-L-methionine. Orthophosphate + Diphosphate + S-Adenosyl-L-methionine <=> ATP + L-Methionine + H2O (R00177, EC 2.5.1.6). Catalysed by S-adenosylmethionine synthetase: EIM92_06500.
Nicotinate => Nicotinate D-ribonucleotide. Nicotinate D-ribonucleotide + Diphosphate + ADP + Orthophosphate <=> Nicotinate + 5-Phospho-alpha-D-ribose 1-diphosphate + ATP + H2O + H+ (R01724, EC 6.3.4.21). Catalysed by nicotinate phosphoribosyltransferase: EIM92_08550, EIM92_17385.
Cob(I)alamin => Cobamide coenzyme. ATP + Cob(I)alamin <=> Triphosphate + Cobamide coenzyme (R01492, EC 2.5.1.17). Catalysed by cob(I)alamin adenosyltransferase: EIM92_20175.
L-Cysteine => [Enzyme]-S-sulfanylcysteine. [Enzyme]-cysteine + L-Cysteine <=> [Enzyme]-S-sulfanylcysteine + L-Alanine (R07460, EC 2.8.1.7). Catalysed by cysteine desulfurase: EIM92_10730, EIM92_12425.
Octanoic acid => [Lipoyl-carrier protein E2]-N6-octanoyl-L-lysine. ATP + Octanoic acid + Lipoyl-carrier protein E2 <=> [Lipoyl-carrier protein E2]-N6-octanoyl-L-lysine + AMP + Diphosphate (R12429, EC 6.3.1.20). Catalysed by lipoate---protein ligase: EIM92_20645.
7,8-Dihydrobiopterin => Tetrahydrobiopterin. Tetrahydrobiopterin + NADP+ <=> 7,8-Dihydrobiopterin + NADPH + H+ (R11765, EC 1.5.1.3). Catalysed by dihydrofolate reductase: EIM92_15605.
THF-polyglutamate <=> THF-polyglutamate. ATP + THF-polyglutamate(n) + L-Glutamate <=> ADP + Orthophosphate + THF-polyglutamate(n+1) (R04241, EC 6.3.2.17). Catalysed by dihydrofolate synthase / folylpolyglutamate synthase: EIM92_10175.

Modules complete in this genome
Riboflavin biosynthesis, plants and bacteria, GTP => riboflavin/FMN/FAD (M00125)
Tetrahydrofolate biosynthesis, GTP => THF (M00126)
Adenine ribonucleotide biosynthesis, IMP => ADP,ATP (M00049)
Pyrimidine ribonucleotide biosynthesis, UMP => UDP/UTP,CDP/CTP (M00052)
NAD biosynthesis, aspartate => quinolinate => NAD (M00115)
Pantothenate biosynthesis, valine/L-aspartate => pantothenate (M00119)
Coenzyme A biosynthesis, pantothenate => CoA (M00120)
Cobalamin biosynthesis, cobyrinate a,c-diamide => cobalamin (M00122)
Lipoic acid biosynthesis, plants and bacteria, octanoyl-ACP => dihydrolipoyl-E2/H (M00881)
Molybdenum cofactor biosynthesis, GTP => molybdenum cofactor (M00880)
Heme biosynthesis, bacteria, glutamyl-tRNA => coproporphyrin III => heme (M00926)
Pyridoxal phosphate biosynthesis, R5P + glyceraldehyde-3P + glutamine => pyridoxal-P (M00916)
